One subsystem of iEcHS_1320 (pascalaldo/bigg_models_data), a genome-scale metabolic model of an organism or community that the file does not name: 228 reactions and 180 genes (part 2 of 2).

109. coproporphyrinogen oxidase (O2 required), EC 1.3.3.3
   O2 + Coproporphyrinogen III + 2 H+ => 2 CO2 + 2 H2O + Protoporphyrinogen IX  (cytosol)
   Genes: EcHS_A2573

110. protoporphyrinogen oxidase (aerobic), EC 1.3.3.4
   1.5 O2 + Protoporphyrinogen IX => 3 H2O + Protoporphyrin  (cytosol)
   Genes: EcHS_A4073

111. protoporphyrinogen oxidase (anaerobic), EC 1.3.3.4
   3 Fumarate + Protoporphyrinogen IX => 3 Succinate + Protoporphyrin  (cytosol)
   Genes: EcHS_A4073

112. Oxygen Independent coproporphyrinogen-III oxidase, EC 1.3.98.3, 1.3.99.22
   2 S-Adenosyl-L-methionine + Coproporphyrinogen III => 2 CO2 + 2 5'-Deoxyadenosine + 2 L-Methionine + Protoporphyrinogen IX  (cytosol)
   Genes: EcHS_A4092

113. O-Phospho-4-hydroxy-L-threonine:2-oxoglutarate aminotransferase, EC 2.6.1.52
   L-Glutamate + 2-Oxo-3-hydroxy-4-phosphobutanoate <=> O-Phospho-4-hydroxy-L-threonine + 2-Oxoglutarate  (cytosol)
   Genes: EcHS_A1013

114. 2-succinyl-5-enolpyruvyl-6-hydroxy-3-cyclohexene-1-carboxylate synthase, EC 2.2.1.9
   2-Oxoglutarate + Isochorismate + H+ => CO2 + 2-succinyl-5-enolpyruvyl-6-hydroxy-3-cyclohexene-1-carboxylate  (cytosol)
   Genes: EcHS_A2410

115. 2-succinyl-6-hydroxy-2,4-cyclohexadiene 1-carboxylate synthase, EC 4.2.99.20
   2-succinyl-5-enolpyruvyl-6-hydroxy-3-cyclohexene-1-carboxylate => Pyruvate + 2-Succinyl-6-hydroxy-2,4-cyclohexadiene-1-carboxylate  (cytosol)
   Genes: EcHS_A2409

116. O-succinylbenzoate-CoA synthase, EC 4.2.1.113
   2-Succinyl-6-hydroxy-2,4-cyclohexadiene-1-carboxylate => H2O + o-Succinylbenzoate  (cytosol)
   Genes: EcHS_A2407

117. o-succinylbenzoate-CoA ligase, EC 6.2.1.26
   ATP + CoA + o-Succinylbenzoate => AMP + O-Succinylbenzoyl-CoA + Diphosphate  (cytosol)
   Genes: EcHS_A2406

118. 1,4-dihydroxy-2-napthoyl-CoA synthase
   H+ + O-Succinylbenzoyl-CoA => H2O + 1,4-dihydroxy-2-napthoyl-CoA  (cytosol)
   Genes: EcHS_A2408

119. 1,4-dihydroxy-2-napthoyl-CoA thioesterase
   H2O + 1,4-dihydroxy-2-napthoyl-CoA => CoA + 1,4-Dihydroxy-2-naphthoate + H+  (cytosol)
   Genes: EcHS_A0789

120. naphthoate synthase, EC 4.1.3.36
   O-Succinylbenzoyl-CoA => 1,4-Dihydroxy-2-naphthoate + CoA  (cytosol)
   Genes: EcHS_A2408

121. 4-Hydroxy-L-threonine synthase, EC 4.2.3, 4.2.3.1
   O-Phospho-4-hydroxy-L-threonine + H2O => Phosphate + 4-Hydroxy-L-threonine  (cytosol)
   Genes: EcHS_A0005

122. 4-Hydroxy-L-threonine kinase, EC 2.7.1
   ATP + 4-Hydroxy-L-threonine => O-Phospho-4-hydroxy-L-threonine + ADP + H+  (cytosol)
   Genes: EcHS_A0004

123. 4-amino-2-methyl-5-phosphomethylpyrimidine synthetase
   H2O + 5-amino-1-(5-phospho-D-ribosyl)imidazole + NAD+ => NADH + 4-Amino-2-methyl-5-phosphomethylpyrimidine + 2 Formate + 3 H+  (cytosol)
   Genes: EcHS_A4228

124. phosphomethylpyrimidine kinase, EC 2.7.4.7
   ATP + 4-Amino-2-methyl-5-phosphomethylpyrimidine => ADP + 2-Methyl-4-amino-5-hydroxymethylpyrimidine diphosphate  (cytosol)
   Genes: EcHS_A2239

125. 2-Methyl-4-amino-5-hydroxymethylpyrimidine diphosphatase
   H2O + 2-Methyl-4-amino-5-hydroxymethylpyrimidine diphosphate => Phosphate + 4-Amino-2-methyl-5-phosphomethylpyrimidine + H+  (cytosol)
   Genes: EcHS_A0523 or EcHS_A1254

126. aspartate 1-decarboxylase, EC 4.1.1.11, 4.1.1.15
   L-Aspartate + H+ => CO2 + beta-Alanine  (cytosol)
   Genes: EcHS_A0135

127. pantothenate synthase, EC 6.3.2.1
   (R)-Pantoate + ATP + beta-Alanine => AMP + (R)-Pantothenate + Diphosphate + H+  (cytosol)
   Genes: EcHS_A0137

128. pantothenate kinase, EC 2.7.1.33
   ATP + (R)-Pantothenate => D-4'-Phosphopantothenate + ADP + H+  (cytosol)
   Genes: EcHS_A4208

129. phosphopantothenate-cysteine ligase, EC 6.3.2.5
   L-Cysteine + CTP + D-4'-Phosphopantothenate => N-((R)-4-Phosphopantothenoyl)-L-cysteine + CMP + Diphosphate + H+  (cytosol)
   Genes: EcHS_A3848

130. phosphopantothenoylcysteine decarboxylase, EC 4.1.1.36
   N-((R)-4-Phosphopantothenoyl)-L-cysteine + H+ => CO2 + Pantetheine 4'-phosphate  (cytosol)
   Genes: EcHS_A3848

131. pantetheine-phosphate adenylyltransferase, EC 2.7.7.3
   ATP + Pantetheine 4'-phosphate + H+ => Dephospho-CoA + Diphosphate  (cytosol)
   Genes: EcHS_A3843

132. dephospho-CoA kinase, EC 2.7.1.24
   Dephospho-CoA + ATP => CoA + ADP + H+  (cytosol)
   Genes: EcHS_A0108

133. triphosphoribosyl-dephospho-CoA synthase, EC 2.4.2.52
   Dephospho-CoA + ATP => Adenine + 2'-(5''-triphosphoribosyl)-3'-dephospho-CoA  (cytosol)
   Genes: EcHS_A0664

134. L-aspartate oxidase
   L-Aspartate + Ubiquinone-8 => Iminoaspartate + Ubiquinol-8 + H+  (cytosol)
   Genes: EcHS_A2730

135. quinolinate synthase, EC 2.5.1.72
   Dihydroxyacetone phosphate + Iminoaspartate => Quinolinate + 2 H2O + Phosphate  (cytosol)
   Genes: EcHS_A0804

136. nicotinate-nucleotide diphosphorylase (carboxylating), EC 2.4.2.19
   Quinolinate + 5-Phospho-alpha-D-ribose 1-diphosphate + 2 H+ => CO2 + Nicotinate D-ribonucleotide + Diphosphate  (cytosol)
   Genes: EcHS_A0113

137. Nicotinate-nucleotide dimethylbenzimidazole phosphoribosyltransferase, EC 2.4.2.21
   5,6-Dimethylbenzimidazole + Nicotinate D-ribonucleotide => N1-(5-Phospho-alpha-D-ribosyl)-5,6-dimethylbenzimidazole + Nicotinate + H+  (cytosol)
   Genes: EcHS_A2114

138. alpha-ribazole 5-phosphate phosphatase, EC 3.1.3.73
   H2O + N1-(5-Phospho-alpha-D-ribosyl)-5,6-dimethylbenzimidazole => N1-(alpha-D-ribosyl)-5,6-dimethylbenzimidazole + Phosphate  (cytosol)
   Genes: EcHS_A0690

139. Adenosylcobalamin 5'-phosphate synthase, EC 2.7.8.26
   N1-(alpha-D-ribosyl)-5,6-dimethylbenzimidazole + Adenosine-GDP-cobinamide => Adenosylcobalamin + GMP + H+  (cytosol)
   Genes: EcHS_A2115

140. cob(I)alamin adenosyltransferase, EC 2.5.1.17
   ATP + Cob(I)alamin + H+ <=> Adenosylcobalamin + Inorganic triphosphate  (cytosol)
   Genes: EcHS_A1379

141. Cobinamide adenyltransferase, EC 2.5.1.17
   Cobinamide + ATP + H+ <=> Adenosyl cobinamide + Inorganic triphosphate  (cytosol)
   Genes: EcHS_A1379

142. Adenosyl cobinamide kinase, EC 2.7.1.156
   Adenosyl cobinamide + ATP => ADP + Adenosyl cobinamide phosphate + H+  (cytosol)
   Genes: EcHS_A2116

143. Adenosyl cobinamide phosphate guanyltransferase, EC 2.7.7.62
   GTP + Adenosyl cobinamide phosphate + H+ => Adenosine-GDP-cobinamide + Diphosphate  (cytosol)
   Genes: EcHS_A2116

144. Adenosylcobalamin phosphate synthase
   N1-(5-Phospho-alpha-D-ribosyl)-5,6-dimethylbenzimidazole + Adenosine-GDP-cobinamide => Adenosylcobalamin-phosphate + GMP + H+  (cytosol)
   Genes: EcHS_A2115

145. Adenosylcobalamin phosphate phosphatase
   Adenosylcobalamin-phosphate [cytosol] + H2O [periplasm] => Phosphate [periplasm] + Adenosylcobalamin [cytosol]
   Genes: EcHS_A0690

146. nicotinic acid mononucleotide pyrophosphorylase, EC 6.3.4.21
   ATP + 5-Phospho-alpha-D-ribose 1-diphosphate + Nicotinate + H2O => Phosphate + ADP + Nicotinate D-ribonucleotide + Diphosphate  (cytosol)
   Genes: EcHS_A1039

147. L-aspartate oxidase
   Menaquinone 8 + L-Aspartate => Menaquinol 8 + Iminoaspartate + H+  (cytosol)
   Genes: EcHS_A2730

148. L-aspartate oxidase, EC 1.5.99
   Fumarate + L-Aspartate => Succinate + Iminoaspartate + H+  (cytosol)
   Genes: EcHS_A2730

149. L-aspartate oxidase, EC 1.4.3.16
   L-Aspartate + O2 => Hydrogen peroxide + Iminoaspartate + H+  (cytosol)
   Genes: EcHS_A2730

150. Chorismate pyruvate lyase, EC 4.1.3.40
   chorismate => Pyruvate + 4-Hydroxybenzoate  (cytosol)
   Genes: EcHS_A4279

151. cyclic pyranopterin monophosphate synthase, EC 4.1.99.18
   H2O + GTP => Diphosphate + cyclic pyranopterin monophosphate  (cytosol)
   Genes: EcHS_A0835 and EcHS_A0837

152. 3,4-Dihydroxy-2-butanone-4-phosphate synthase, EC 4.1.99.12
   D-Ribulose 5-phosphate => Formate + 3,4-dihydroxy-2-butanone 4-phosphate + H+  (cytosol)
   Genes: EcHS_A3219

153. riboflavin synthase, EC 2.5.1.78, 2.5.1.9
   4-(1-D-Ribitylamino)-5-aminouracil + 3,4-dihydroxy-2-butanone 4-phosphate => 2 H2O + Phosphate + 6,7-Dimethyl-8-(1-D-ribityl)lumazine  (cytosol)
   Genes: EcHS_A1742

154. riboflavin synthase, EC 2.5.1.9
   2 6,7-Dimethyl-8-(1-D-ribityl)lumazine => Riboflavin + 4-(1-D-Ribitylamino)-5-aminouracil  (cytosol)
   Genes: EcHS_A0486

155. flavin reductase, EC 1.5.1.30, 1.5.1.41
   NADPH + Riboflavin + H+ => NADP+ + Reduced riboflavin  (cytosol)
   Genes: EcHS_A4066 or (EcHS_A2903 and EcHS_A2904)

156. flavin reductase (NAD), EC 1.5.1.36, 1.5.1.41
   NADH + Riboflavin + H+ => NAD+ + Reduced riboflavin  (cytosol)
   Genes: EcHS_A4066

157. riboflavin kinase, EC 2.7.1.26
   Riboflavin + ATP => ADP + FMN + H+  (cytosol)
   Genes: EcHS_A0027

158. FMN adenylyltransferase, EC 2.7.7.2
   FMN + ATP + H+ => FAD + Diphosphate  (cytosol)
   Genes: EcHS_A0027

159. FMN reductase, EC 1.5.1.-, 1.5.1.36, 1.5.1.39
   NADH + FMN + H+ => Reduced FMN + NAD+  (cytosol)
   Genes: EcHS_A1046 or EcHS_A4066

160. FMN reductase, EC 1.5.1.-, 1.5.1.38, 1.5.1.39
   NADPH + FMN + H+ => Reduced FMN + NADP+  (cytosol)
   Genes: EcHS_A4066 or EcHS_A1046 or (EcHS_A2903 and EcHS_A2904)

161. 2,3-dihydroxybenzoylserine hydrolase
   H2O + 2,3-dihydroxybenzoylserine => 2,3-Dihydroxybenzoate + L-Serine  (cytosol)

162. 2,3-dihydro-2,3-dihydroxybenzoate dehydrogenase, EC 1.3.1.28
   2,3-Dihydro-2,3-dihydroxybenzoate + NAD+ <=> NADH + 2,3-Dihydroxybenzoate + H+  (cytosol)
   Genes: EcHS_A0647

163. 2,3-dihydroxybenzoate adenylate synthase, EC 2.7.7.58
   ATP + 2,3-Dihydroxybenzoate + H+ => (2,3-Dihydroxybenzoyl)adenylate + Diphosphate  (cytosol)
   Genes: EcHS_A0645

164. enterochelin synthase
   3 L-seryl-AMP + 3 (2,3-Dihydroxybenzoyl)adenylate => 6 AMP + Enterochelin + 9 H+  (cytosol)
   Genes: EcHS_A0631

165. (L-seryl)adenylate synthase
   ATP + L-Serine + H+ <=> L-seryl-AMP + Diphosphate  (cytosol)
   Genes: EcHS_A0636

166. 1-Deoxy-D-xylulose kinase, EC 2.7.1
   ATP + 1-deoxy-D-xylulose => ADP + 1-deoxy-D-xylulose 5-phosphate + H+  (cytosol)
   Genes: EcHS_A3767

167. Erythrose 4-phosphate dehydrogenase, EC 1.2.1.72
   NAD+ + H2O + D-Erythrose 4-phosphate <=> NADH + 4-Phospho-D-erythronate + 2 H+  (cytosol)
   Genes: EcHS_A3085 or EcHS_A1864

168. Erythronate 4-phosphate (4per) dehydrogenase, EC 1.1.1.290
   NAD+ + 4-Phospho-D-erythronate <=> NADH + 2-Oxo-3-hydroxy-4-phosphobutanoate + H+  (cytosol)
   Genes: EcHS_A2471

169. FAD reductase, EC 1.5.1.36, 1.5.1.37, 1.5.1.45
   NADH + FAD + H+ => NAD+ + FADH2  (cytosol)
   Genes: EcHS_A4066

170. FAD reductase, EC 1.5.1.30, 1.5.1.45
   NADPH + FAD + H+ => NADP+ + FADH2  (cytosol)
   Genes: EcHS_A2903 and EcHS_A2904

171. GDP diphosphokinase, EC 2.7.6.5
   ATP + GDP => AMP + Guanosine 3',5'-bis(diphosphate) + H+  (cytosol)
   Genes: EcHS_A2928 or EcHS_A3861

172. guanosine-3',5'-bis(diphosphate) 3'-diphosphatase, EC 3.1.7.2
   Guanosine 3',5'-bis(diphosphate) + H2O => Diphosphate + GDP  (cytosol)
   Genes: EcHS_A3861

173. glutathione hydralase (periplasmic), EC 3.4.19, 3.4.19.13
   H2O + Reduced glutathione => Cys-Gly + L-Glutamate  (periplasm)
   Genes: EcHS_A3644

174. GTP cyclohydrolase I, EC 3.5.4.16
   H2O + GTP => 2-Amino-4-hydroxy-6-(erythro-1,2,3-trihydroxypropyl)dihydropteridine triphosphate + H+ + Formate  (cytosol)
   Genes: EcHS_A2287

175. 6-carboxy-5,6,7,8-tetrahydropterin synthase, EC 4.1.2.50
   2-Amino-4-hydroxy-6-(erythro-1,2,3-trihydroxypropyl)dihydropteridine triphosphate + H2O => Acetaldehyde + 6-carboxy-5,6,7,8-tetrahydropterin + Inorganic triphosphate + H+  (cytosol)
   Genes: EcHS_A2905

176. 7-deaza-7-carboxyguanine synthase, EC 4.3.99.3
   6-carboxy-5,6,7,8-tetrahydropterin + H+ => 7-deaza-7-carboxyguanine + Ammonium  (cytosol)

177. 7-cyano-7-carbaguanine synthase, EC 6.3.4.20
   7-deaza-7-carboxyguanine + ATP + Ammonium => 7-cyano-7-carbaguanine + Phosphate + ADP + H2O + H+  (cytosol)
   Genes: EcHS_A0521

178. 7-cyano-7-deazaguanine reductase, EC 1.7.1.13
   2 NADPH + 7-cyano-7-carbaguanine + 3 H+ => 2 NADP+ + 7-aminomethyl-7-deazaguanine  (cytosol)
   Genes: EcHS_A2938

179. dihydroneopterin triphosphate 2'-epimerase, EC 5.1.99.
   2-Amino-4-hydroxy-6-(erythro-1,2,3-trihydroxypropyl)dihydropteridine triphosphate <=> dihydromonapterin-triphosphate  (cytosol)
   Genes: EcHS_A2453

180. Dihydroneopterin triphosphate pyrophosphatase, EC 3.6.1.67
   2-Amino-4-hydroxy-6-(erythro-1,2,3-trihydroxypropyl)dihydropteridine triphosphate + H2O => Dihydroneopterin monophosphate + Diphosphate + H+  (cytosol)
   Genes: EcHS_A0105 or EcHS_A1958

181. Dihydroneopterin monophosphate dephosphorylase, EC 3.6.1, 3.6.1.-
   H2O + Dihydroneopterin monophosphate => Phosphate + Dihydroneopterin  (cytosol)

182. dihydroneopterin aldolase reversible, EC 4.1.2.25
   Dihydroneopterin <=> 6-hydroxymethyl dihydropterin + Glycolaldehyde  (cytosol)
   Genes: EcHS_A3236

183. 6-hydroxymethyl-dihydropterin pyrophosphokinase, EC 2.7.6.3
   ATP + 6-hydroxymethyl dihydropterin => AMP + 6-hydroxymethyl-dihydropterin pyrophosphate + H+  (cytosol)
   Genes: EcHS_A0145

184. Dihydroneopterin epimerase
   Dihydroneopterin <=> Dihydromonapterin  (cytosol)
   Genes: EcHS_A3236

185. Dihydromonapterin reductase
   NADPH + Dihydromonapterin + H+ => Tetrahydromonapterin + NADP+  (cytosol)
   Genes: EcHS_A1681

186. GTP cyclohydrolase II (25drapp), EC 3.5.4.25
   3 H2O + GTP => 2,5-Diamino-6-(ribosylamino)-4-(3H)-pyrimidinone 5'-phosphate + Diphosphate + Formate + 2 H+  (cytosol)
   Genes: EcHS_A1388

187. diaminohydroxyphosphoribosylaminopryrimidine deaminase (25drapp), EC 3.5.4.26
   H2O + 2,5-Diamino-6-(ribosylamino)-4-(3H)-pyrimidinone 5'-phosphate + H+ => 5-Amino-6-(5'-phosphoribosylamino)uracil + Ammonium  (cytosol)
   Genes: EcHS_A0485

188. 5-amino-6-(5-phosphoribosylamino)uracil reductase, EC 1.1.1.193
   NADPH + 5-Amino-6-(5'-phosphoribosylamino)uracil + H+ => 5-Amino-6-(5'-phosphoribitylamino)uracil + NADP+  (cytosol)
   Genes: EcHS_A0485

189. pyrimidine phosphatase, EC 3.1.3.-, 3.1.3.104
   H2O + 5-Amino-6-(5'-phosphoribitylamino)uracil => 4-(1-D-Ribitylamino)-5-aminouracil + Phosphate  (cytosol)

190. GTP diphosphokinase, EC 2.7.6.5
   ATP + GTP => AMP + Guanosine 3'-diphosphate 5'-triphosphate + H+  (cytosol)
   Genes: EcHS_A2928

191. guanosine 3'-diphosphate 5'-triphosphate 3'-diphosphatase, EC 3.1.7.2
   H2O + Guanosine 3'-diphosphate 5'-triphosphate => GTP + Diphosphate  (cytosol)
   Genes: EcHS_A3861

192. guanosine-5'-triphosphate,3'-diphosphate diphosphatase, EC 3.6.1.11, 3.6.1.40
   H2O + Guanosine 3'-diphosphate 5'-triphosphate => Phosphate + Guanosine 3',5'-bis(diphosphate) + H+  (cytosol)
   Genes: EcHS_A3995

193. hydroxyethylthiazole kinase, EC 2.7.1.50
   ATP + 4-Methyl-5-(2-hydroxyethyl)-thiazole => ADP + 4-Methyl-5-(2-phosphoethyl)-thiazole + H+  (cytosol)
   Genes: EcHS_A2240

194. hydroxymethylpyrimidine kinase (ATP), EC 2.7.1.49
   4-Amino-5-hydroxymethyl-2-methylpyrimidine + ATP => 4-Amino-2-methyl-5-phosphomethylpyrimidine + ADP + H+  (cytosol)
   Genes: EcHS_A2239 or EcHS_A2553

195. isochorismate synthase, EC 5.4.4.2
   chorismate <=> Isochorismate  (cytosol)
   Genes: EcHS_A2411

196. isochorismatase, EC 3.3.2.1
   H2O + Isochorismate => Pyruvate + 2,3-Dihydro-2,3-dihydroxybenzoate  (cytosol)
   Genes: EcHS_A0646

197. Isochorismate Synthase
   chorismate => Isochorismate  (cytosol)
   Genes: EcHS_A0644

198. Lipoate-ATP adenylate transferase, EC 2.7.7.63, 6.3.1.20
   Lipoate + ATP => lipoyl-AMP + Diphosphate  (cytosol)
   Genes: EcHS_A4621

199. Lipoyl-adenylate protein ligase
   lipoyl-AMP => lipoate (protein bound) + AMP  (cytosol)
   Genes: EcHS_A4621

200. Lipoyl(octanoyl) transferase
   Octanoyl-ACP (n-C8:0ACP) + H+ => acyl carrier protein + octanoate (protein bound)  (cytosol)
   Genes: EcHS_A0682

201. Malonyl-CoA methyltransferase
   Malonyl-CoA + S-Adenosyl-L-methionine => S-Adenosyl-L-homocysteine + malonyl-CoA methyl ester  (cytosol)
   Genes: EcHS_A0831

202. 3-Oxo-glutaryl-[ACP] methyl ester synthase
   Malonyl-[acyl-carrier protein] + malonyl-CoA methyl ester + H+ => CO2 + 3-Oxo-glutaryl-[acyl-carrier protein] methyl ester + CoA  (cytosol)
   Genes: EcHS_A1213

203. 3-Oxo-glutaryl-[ACP] methyl ester reductase
   3-Oxo-glutaryl-[acyl-carrier protein] methyl ester + NADPH + H+ => 3-Hydroxyglutaryl-[acyl-carrier protein] methyl ester + NADP+  (cytosol)
   Genes: EcHS_A1215

204. 3-Oxo-glutaryl-[ACP] methyl ester dehydratase, EC 4.2.1.59
   3-Hydroxyglutaryl-[acyl-carrier protein] methyl ester => Enoylglutaryl-[acyl-carrier protein] methyl ester + H2O  (cytosol)
   Genes: EcHS_A0182

205. Enoylglutaryl-[ACP] methyl ester reductase, EC 1.3.1.10
   NADPH + Enoylglutaryl-[acyl-carrier protein] methyl ester + H+ => Glutaryl-[acyl-carrier protein] methyl ester + NADP+  (cytosol)
   Genes: EcHS_A1401

206. 3-Oxo-pimeloyl-[ACP] methyl ester synthase
   Malonyl-[acyl-carrier protein] + Glutaryl-[acyl-carrier protein] methyl ester + H+ => CO2 + acyl carrier protein + 3-Oxo-pimeloyl-[acyl-carrier protein] methyl ester  (cytosol)
   Genes: EcHS_A2474

207. 3-Oxo-pimeloyl-[ACP] methyl ester reductase
   NADPH + 3-Oxo-pimeloyl-[acyl-carrier protein] methyl ester + H+ => 3-Hydroxypimeloyl-[acyl-carrier protein] methyl ester + NADP+  (cytosol)
   Genes: EcHS_A1215

208. 3-Oxo-pimeloyl-[ACP] methyl ester dehydratase, EC 4.2.1.59
   3-Hydroxypimeloyl-[acyl-carrier protein] methyl ester => H2O + Enoylpimeloyl-[acyl-carrier protein] methyl ester  (cytosol)
   Genes: EcHS_A0182

209. Enoylpimeloyl-[ACP] methyl ester reductase, EC 1.3.1.10
   NADPH + H+ + Enoylpimeloyl-[acyl-carrier protein] methyl ester => Pimeloyl-[acyl-carrier protein] methyl ester + NADP+  (cytosol)
   Genes: EcHS_A1401

210. Pimeloyl-[ACP] methyl ester esterase, EC 3.1.1.85
   Pimeloyl-[acyl-carrier protein] methyl ester + H2O => Methanol + Pimeloyl-[acyl-carrier protein]  (cytosol)
   Genes: EcHS_A3609

211. 3-methyl-2-oxobutanoate hydroxymethyltransferase, EC 2.1.2.11
   3-Methyl-2-oxobutanoate + 5,10-Methylenetetrahydrofolate + H2O => 2-Dehydropantoate + 5,6,7,8-Tetrahydrofolate  (cytosol)
   Genes: EcHS_A0138

212. 2-dehydropantoate 2-reductase, EC 1.1.1.169
   NADPH + 2-Dehydropantoate + H+ => (R)-Pantoate + NADP+  (cytosol)
   Genes: EcHS_A0497 or EcHS_A3990

213. NAD diphosphatase, EC 3.6.1.22, 3.6.1.9
   H2O + NAD+ => AMP + NMN + 2 H+  (cytosol)
   Genes: EcHS_A4230 or EcHS_A2546

214. nicotinamide-nucleotide adenylyltransferase, EC 2.7.7.1, 2.7.7.18
   ATP + NMN + H+ => NAD+ + Diphosphate  (cytosol)
   Genes: EcHS_A4625 or EcHS_A0691

215. nicotinamide-nucleotide amidase, EC 3.5.1.42
   H2O + NMN => Nicotinate D-ribonucleotide + Ammonium  (cytosol)

216. NMN nucleosidase, EC 3.2.2.14
   H2O + NMN => alpha-D-Ribose 5-phosphate + Nicotinamide + H+  (cytosol)

217. nicotinamidase, EC 3.5.1.19
   H2O + Nicotinamide => Nicotinate + Ammonium  (cytosol)
   Genes: EcHS_A1852

218. NAD kinase, EC 2.7.1.23
   ATP + NAD+ => ADP + NADP+ + H+  (cytosol)
   Genes: EcHS_A2773

219. NAD nucleosidase, EC 3.2.2.5, 3.2.2.6, 3.5.1.-
   H2O + NAD+ => Nicotinamide + ADPribose + H+  (cytosol)

220. NADP phosphatase, EC 3.1.3.-, 3.1.3.1, 3.1.3.2
   H2O + NADP+ => NAD+ + Phosphate  (cytosol)

221. NAD synthase (nh3), EC 6.3.1.5, 6.3.5.1
   ATP + Ammonium + Deamino-NAD+ => AMP + NAD+ + Diphosphate + H+  (cytosol)
   Genes: EcHS_A1822

222. Octanoate non-lipoylated apo domain ligase
   octanoate (n-C8:0) + ATP + H+ => AMP + Diphosphate + octanoate (protein bound)  (cytosol)
   Genes: EcHS_A4621

223. thiamine kinase, EC 2.7.1.89
   ATP + Thiamin => ADP + Thiamin monophosphate + H+  (cytosol)
   Genes: EcHS_A1229

224. tyrosine lyase, EC 4.1.99.19
   S-Adenosyl-L-methionine + L-Tyrosine + NADPH => 5'-Deoxyadenosine + dehydroglycine + L-Methionine + p-Cresol + NADP+ + H+  (cytosol)
   Genes: EcHS_A4224

225. Biotin sulfoxide reductase
   NADH + d-biotin d-sulfoxide + H+ => H2O + NAD+ + Biotin  (cytosol)
   Genes: EcHS_A3752

226. nmn hydrolysis, EC 3.1.3.-, 3.1.3.5
   H2O + NMN => N-Ribosylnicotinamide + Phosphate  (extracellular space)
   Genes: EcHS_A2905

227. ribosylnicotinamide kinase, EC 2.7.1.22
   ATP + N-Ribosylnicotinamide => ADP + NMN + H+  (cytosol)
   Genes: EcHS_A4625

228. Biotin sulfoxide reductase, EC 1.-.-.-
   NADPH + d-biotin d-sulfoxide + H+ => H2O + NADP+ + Biotin  (cytosol)
   Genes: EcHS_A3752

Subsystem: Cofactor and Prosthetic Group Biosynthesis